A KEGG organism pathway
Organism: Prosthecochloris sp. SCSIO W1103 (Prokaryotes > Bacteria > Chlorobiota > Prosthecochloris)
Genes are placed on KEGG's reference pathway by orthology. The organism may not use every step.

[Reaction sequence 1 (genes listed for only part of it)]
(1) Acetyl-CoA + Oxaloacetate <=> Citrate. Citrate + CoA <=> Acetyl-CoA + H2O + Oxaloacetate (R00351, EC 2.3.3.1). Catalysed by citrate synthase: OO005_02270.
(2) Citrate <=> cis-Aconitate. Citrate <=> cis-Aconitate + H2O (R01325, EC 4.2.1.3). Catalysed by aconitate hydratase 2 / 2-methylisocitrate dehydratase: acnB (OO005_03320); aconitate hydratase A / 2-methylisocitrate dehydratase: acnA (OO005_12595).
(3) cis-Aconitate <=> Isocitrate. Isocitrate <=> cis-Aconitate + H2O (R01900, EC 4.2.1.3). Catalysed by aconitate hydratase 2 / 2-methylisocitrate dehydratase: acnB; aconitate hydratase A / 2-methylisocitrate dehydratase: acnA.
(4) Isocitrate => Glyoxylate. Reaction R00479. No gene is listed for this step.
(5) Acetyl-CoA + Glyoxylate => (S)-Malate. Reaction R00472 or R00473 then R10612. No gene is listed for this step.
(6) (S)-Malate <=> Oxaloacetate. (S)-Malate + NAD+ <=> Oxaloacetate + NADH + H+ (R00342, EC 1.1.1.37). Catalysed by malate dehydrogenase: mdh (OO005_08640).

[Reaction sequence 2 (genes listed for only part of it)]
(1) Propanoyl-CoA => (S)-Methylmalonyl-CoA. Reaction R01859. No gene is listed for this step.
(2) (S)-Methylmalonyl-CoA => (R)-Methylmalonyl-CoA. (R)-Methylmalonyl-CoA <=> (S)-Methylmalonyl-CoA (R02765, EC 5.1.99.1). Catalysed by methylmalonyl-CoA/ethylmalonyl-CoA epimerase: mce (OO005_04870).
(3) (R)-Methylmalonyl-CoA <=> Succinyl-CoA (R00833, EC 5.4.99.2). Catalysed by methylmalonyl-CoA mutase: scpA (OO005_04855).

[Further reactions]
- (2S)-Ethylmalonyl-CoA <=> (2R)-Ethylmalonyl-CoA (R09979, EC 5.1.99.1). Catalysed by methylmalonyl-CoA/ethylmalonyl-CoA epimerase: mce.
- D-Ribulose 1,5-bisphosphate => 2-Phosphoglycolate + 3-Phospho-D-glycerate. D-Ribulose 1,5-bisphosphate + Oxygen <=> 3-Phospho-D-glycerate + 2-Phosphoglycolate (R03140, EC 4.1.1.39). Catalysed by ribulose-bisphosphate carboxylase large chain: OO005_02575.
- 2-Phosphoglycolate => Glycolate. 2-Phosphoglycolate + H2O <=> Glycolate + Orthophosphate (R01334, EC 3.1.3.18). Catalysed by phosphoglycolate phosphatase: OO005_04790, OO005_05130.
- Glycine => L-Serine. 5,10-Methylenetetrahydrofolate + Glycine + H2O <=> Tetrahydrofolate + L-Serine (R00945, EC 2.1.2.1). Catalysed by glycine hydroxymethyltransferase: OO005_09085.
- Glycine => Ammonia. Glycine + Tetrahydrofolate + NAD+ <=> 5,10-Methylenetetrahydrofolate + Ammonia + CO2 + NADH + H+ (R01221, EC 1.4.1.27). Catalysed by glycine cleavage system P protein (glycine dehydrogenase) subunit 1: gcvPA (OO005_09900); glycine cleavage system P protein (glycine dehydrogenase) subunit 2: gcvPB (OO005_00805); dihydrolipoyl dehydrogenase: lpdA (OO005_07615); glycine cleavage system T protein (aminomethyltransferase): gcvT (OO005_02510); glycine cleavage system H protein: gcvH (OO005_09905).
- L-Glutamate => L-Glutamine. ATP + L-Glutamate + Ammonia <=> ADP + Orthophosphate + L-Glutamine (R00253, EC 6.3.1.2). Catalysed by glutamine synthetase: OO005_08215.
- Acetate => Acetyl-CoA. ATP + Acetate + CoA <=> AMP + Diphosphate + Acetyl-CoA (R00235, EC 6.2.1.1). Catalysed by acetyl-CoA synthetase: acs (OO005_10145).

[Compounds on the reference map, across all species]
Oxygen; CO2; Ammonia; Pyruvate; Acetyl-CoA; L-Glutamate; 2-Oxoglutarate; Hydrogen peroxide; Acetate; Oxaloacetate; Glycine; Succinate; Glyoxylate; L-Aspartate; Formate; L-Glutamine; L-Serine; Succinyl-CoA; Propanoyl-CoA; Glycerone phosphate; Butanoyl-CoA; (S)-Malate; Citrate; Glycolate; Hydroxypyruvate; 3-Phospho-D-glycerate; Oxalate; D-Glycerate; Glycolaldehyde; Isocitrate; Oxalyl-CoA; Acetoacetyl-CoA; cis-Aconitate; meso-Tartaric acid; 2-Phospho-D-glycerate; (S)-Methylmalonyl-CoA; Formyl-CoA; Crotonoyl-CoA; Pentanoyl-CoA; (R,R)-Tartaric acid; Dihydroxyfumarate; 2-Phosphoglycolate; 4-Hydroxy-2-oxoglutarate; 2-Hydroxy-3-oxopropanoate; D-Ribulose 1,5-bisphosphate; (R)-Methylmalonyl-CoA; Ethylene glycol; Mesaconate; 3-Ethylmalate; 3-Oxalomalate; 3-Propylmalate; Formyl phosphate; 2-Hydroxy-3-oxoadipate; 2-Hydroxy-3-oxosuccinate; trans-2,3-Epoxysuccinate; (R)-3-Hydroxybutanoyl-CoA; L-threo-3-Methylaspartate; L-Malyl-CoA; Iminoaspartate; L-erythro-3-Methylmalyl-CoA; 2-Methylfumaryl-CoA; N-Formylderivatives; (2S)-Ethylmalonyl-CoA; (2S)-Methylsuccinyl-CoA; D-erythro-3-Hydroxyaspartate; (2R)-Ethylmalonyl-CoA; D-Ribulose 1-phosphate

Name of this pathway: Glyoxylate and dicarboxylate metabolism - Prosthecochloris sp. SCSIO W1103
KEGG pathway proi00630
Class: Metabolism > Carbohydrate metabolism

[Modules complete in this genome]
- Glycine cleavage system (M00621)

[Related pathways]
- Glycolysis / Gluconeogenesis; Citrate cycle (TCA cycle); Pentose phosphate pathway; Ascorbate and aldarate metabolism; Fatty acid degradation; Purine metabolism; Alanine, aspartate and glutamate metabolism; Glycine, serine and threonine metabolism; Cysteine and methionine metabolism; Pyruvate metabolism; Carbon fixation by Calvin cycle; Vitamin B6 metabolism; Nitrogen metabolism
